AGORA2 Clostridium perfringens CPE str F4969: Glyoxylate and dicarboxylate metabolism
Organism: Clostridium perfringens CPE str F4969
7 reactions and 8 genes.

1. 3-Ethylmalate glyoxylate-lyase (CoA-butanoylating)
   3-Ethylmalate + Coenzyme A + proton <-> Butanoyl-CoA + glyoxylate + Water  (cytosol)
   Genes: WP_004457240.1

2. Glyoxylate Oxidase
   glyoxylate + Water + Nicotinamide adenine dinucleotide -> 2 proton + Nicotinamide adenine dinucleotide - reduced + oxalate(2-)  (cytosol)
   Genes: WP_003467587.1 or AC5_RS04770

3. Formate Dehydrogenase, EC 1.2.1.2
   Formate + Nicotinamide adenine dinucleotide -> Carbon dioxide + Nicotinamide adenine dinucleotide - reduced  (cytosol)
   Genes: AC5_RS06230

4. lacaldehyde reductase (S-propane-1,2-diol forming), EC 1.1.1.77
   proton + (S)-lactaldehyde + Nicotinamide adenine dinucleotide - reduced <-> (S)-propane-1,2-diol + Nicotinamide adenine dinucleotide  (cytosol)
   Genes: (WP_004457104.1 or AC5_RS00635) or (AC5_RS00635 or WP_004457104.1)

5. tartronate semialdehyde reductase irreversible
   2-Hydroxy-3-oxopropanoate + proton + Nicotinamide adenine dinucleotide - reduced -> D-glycerate + Nicotinamide adenine dinucleotide  (cytosol)
   Genes: AC5_RS02225 or AC5_RS02225

6. Glycerate Kinase, EC 2.7.1.165, 2.7.1.31
   ATP + D-glycerate -> D-Glycerate 2-phosphate + ADP + proton  (cytosol)
   Genes: AC5_RS04810

7. tartronate semialdehyde reductase, NADP, EC 1.1.1.60
   2-Hydroxy-3-oxopropanoate + proton + Nicotinamide adenine dinucleotide phosphate - reduced <-> D-glycerate + Nicotinamide adenine dinucleotide phosphate  (cytosol)
   Genes: AC5_RS02225 or AC5_RS02225